AGORA 1.03 Acinetobacter haemolyticus NIPH 261: Glutathione metabolism
Organism: Acinetobacter haemolyticus NIPH 261
5 reactions and 10 genes.

1. Alanyl Aminopeptidase (Cys-Gly), EC 3.4.11.1, 3.4.11.2, 3.4.11.23
   L-cysteinylglycine + H2O -> L-cysteine + Glycine  (cytosol)
   Genes: (g.31235.CDS.1844 or g.31235.CDS.2400) or g.31235.CDS.539 or g.31235.CDS.1459 or g.31235.CDS.1927

2. Gamma-Glutamylcysteine Synthetase, EC 6.3.2.2
   ATP + L-cysteine + L-glutamate(1-) -> ADP + gamma-L-Glutamyl-L-cysteine + H+ + phosphate  (cytosol)
   Genes: g.31235.CDS.771

3. Glutathione Synthetase, EC 6.3.2.3
   ATP + gamma-L-Glutamyl-L-cysteine + Glycine -> ADP + Reduced glutathione + H+ + phosphate  (cytosol)
   Genes: g.31235.CDS.769

4. Glutathione Peroxidase
   2 Reduced glutathione + Hydrogen peroxide -> Oxidized glutathione + 2 H2O  (cytosol)
   Genes: (g.31235.CDS.1093 or g.31235.CDS.3363) or (g.31235.CDS.3363 or g.31235.CDS.1093)

5. glutathione disulfide reductase
   2 Reduced glutathione + NADP+ <-> Oxidized glutathione + H+ + NADPH  (cytosol)
   Genes: g.31235.CDS.2051

Genes: g.31235.CDS.1844, g.31235.CDS.2400, g.31235.CDS.539, g.31235.CDS.1459, g.31235.CDS.1927, g.31235.CDS.771, g.31235.CDS.1093, g.31235.CDS.3363, g.31235.CDS.2051, g.31235.CDS.769